Organism: Homo sapiens
Category: Metabolic

## Summary
A triglyceride (TG, triacylglycerol, TAG, or triacylglyceride) is an ester derived from glycerol and three fatty acids. Triglycerides are the main constituents of body fat in humans and other animals, as well as vegetable fat. They are also present in the blood to enable the bidirectional transference of adipose fat and blood glucose from the liver, and are a major component of human skin oils. (Wikipedia) De novo biosynthesis of triglycerides is also known as the phosphatidic acid pathway, and it is mainly associated with the liver and adipose tissue. All membrane-localized enzymes are coloured dark green in the image. First, dihydroxyacetone phosphate (or glycerone phosphate) from glycolysis is used by the cytosolic enzyme glycerol-3-phosphate dehydrogenase [NAD(+)] to synthesize sn-glycerol 3-phosphate. Second, the mitochondrial outer membrane enzyme glycerol-3-phosphate acyltransferase esterifies an acyl-group to the sn-1 position of sn-glycerol 3-phosphate to form 1-acyl-sn-glycerol 3-phosphate (lysophosphatidic acid or LPA). The next three steps are localized to the endoplasmic reticulum membrane. The enzyme 1-acyl-sn-glycerol-3-phosphate acyltransferase converts LPA into phosphatidic acid (1,2-diacyl-sn-glycerol 3-phosphate) by esterifying an acyl-group to the sn-2 position of the glycerol backbone. Next, magnesium-dependent phosphatidate phosphatase catalyzes the conversion of phosphatidic acid into diacylglycerol. Last, the enzyme diacylglycerol O-acyltransferase synthesizes triacylglycerol from diacylglycerol and a fatty acyl-CoA.

## Reactions
1. NADH + Dihydroxyacetone phosphate + Hydrogen Ion => NAD + Glycerol 3-phosphate; catalysed by Glycerol-3-phosphate dehydrogenase [NAD(+)], cytoplasmic (GPD1)
2. Pentadecanoyl-CoA + Glycerol 3-phosphate => Coenzyme A + LPA(15:0/0:0); catalysed by Glycerol-3-phosphate acyltransferase 1, mitochondrial (GPAM)
3. Clupanodonoyl-CoA + LPA(15:0/0:0) => Coenzyme A + PA(15:0/22:5(7Z,10Z,13Z,16Z,19Z)); catalysed by 1-acyl-sn-glycerol-3-phosphate acyltransferase alpha (AGPAT1)
4. Water + PA(15:0/22:5(7Z,10Z,13Z,16Z,19Z)) => DG(15:0/22:5(7Z,10Z,13Z,16Z,19Z)/0:0) + Phosphate; catalysed by Phosphatidate phosphatase LPIN1 (LPIN1)
5. DG(15:0/22:5(7Z,10Z,13Z,16Z,19Z)/0:0) + cis-Vaccenoyl-CoA => Coenzyme A + TG(15:0/22:5(7Z,10Z,13Z,16Z,19Z)/18:1(11Z)); catalysed by Diacylglycerol O-acyltransferase 1 (DGAT1)

## Linked pathways
Glycolysis via Dihydroxyacetone phosphate

## Proteins
Glycerol-3-phosphate acyltransferase 1, mitochondrial (GPAM, Q9HCL2); Glycerol-3-phosphate dehydrogenase [NAD(+)], cytoplasmic (GPD1, P21695); 1-acyl-sn-glycerol-3-phosphate acyltransferase alpha (AGPAT1, Q99943); Diacylglycerol O-acyltransferase 1 (DGAT1, O75907); Phosphatidate phosphatase LPIN1 (LPIN1, Q14693)

## Metabolites
Clupanodonoyl-CoA; Coenzyme A; DG(15:0/22:5(7Z,10Z,13Z,16Z,19Z)/0:0); Dihydroxyacetone phosphate; Glycerol 3-phosphate; Hydrogen Ion; LPA(15:0/0:0); NAD; NADH; PA(15:0/22:5(7Z,10Z,13Z,16Z,19Z)); Pentadecanoyl-CoA; Phosphate; TG(15:0/22:5(7Z,10Z,13Z,16Z,19Z)/18:1(11Z)); Water; cis-Vaccenoyl-CoA

## References
PMID 18238778, PMID 21873652, PMID 16214399, PMID 8944226, PMID 24549054, PMID 7772607, PMID 14702039, PMID 17974005

Pathway: De Novo Triacylglycerol Biosynthesis TG(15:0/22:5(7Z,10Z,13Z,16Z,19Z)/18:1(11Z)) (SMP0017570, PW018445)